# Cardiolipin Biosynthesis CL(a-13:0/i-12:0/i-16:0/i-21:0) (SMP0045451, PW046357)

Organism: Homo sapiens
Category: Disease

## Reactions
1. NADH + Dihydroxyacetone phosphate + Hydrogen Ion => NAD + Glycerol 3-phosphate; enzyme: Glycerol-3-phosphate dehydrogenase [NAD(+)], cytoplasmic (GPD1)
2. Anteisotridecanoyl-CoA + Glycerol 3-phosphate => Coenzyme A + LPA(a-13:0/0:0); enzyme: Glycerol-3-phosphate acyltransferase 1, mitochondrial (GPAM)
3. Isododecanoyl-CoA + LPA(a-13:0/0:0) => Coenzyme A + PA(a-13:0/i-12:0); enzyme: 1-acyl-sn-glycerol-3-phosphate acyltransferase epsilon (AGPAT5)
4. PA(a-13:0/i-12:0) + Cytidine triphosphate => CDP-DG(a-13:0/i-12:0) + Pyrophosphate; enzyme: Phosphatidate cytidylyltransferase 2 (CDS2); EC 2.7.7.41
5. CDP-DG(a-13:0/i-12:0) + Glycerol 3-phosphate => Cytidine monophosphate + PGP(a-13:0/i-12:0); enzyme: CDP-diacylglycerol--glycerol-3-phosphate 3-phosphatidyltransferase, mitochondrial (PGS1); EC 2.7.8.5
6. Water + PGP(a-13:0/i-12:0) => PG(a-13:0/i-12:0) + Phosphate; enzyme: Phosphatidylglycerophosphatase and protein-tyrosine phosphatase 1 (PTPMT1)
7. CDP-DG(i-16:0/i-21:0) + PG(a-13:0/i-12:0) => Cytidine monophosphate + CL(a-13:0/i-12:0/i-16:0/i-21:0); enzyme: Cardiolipin synthase (CRLS1)

## Linked pathways
Glycolysis via Dihydroxyacetone phosphate

## Proteins
Phosphatidate cytidylyltransferase 2 (CDS2, O95674); Cardiolipin synthase (CRLS1, Q9UJA2); CDP-diacylglycerol--glycerol-3-phosphate 3-phosphatidyltransferase, mitochondrial (PGS1, Q32NB8); Glycerol-3-phosphate acyltransferase 1, mitochondrial (GPAM, Q9HCL2); Glycerol-3-phosphate dehydrogenase [NAD(+)], cytoplasmic (GPD1, P21695); Phosphatidylglycerophosphatase and protein-tyrosine phosphatase 1 (PTPMT1, Q8WUK0); 1-acyl-sn-glycerol-3-phosphate acyltransferase epsilon (AGPAT5, Q9NUQ2)

## Metabolites
Anteisotridecanoyl-CoA; CDP-DG(a-13:0/i-12:0); CDP-DG(i-16:0/i-21:0); CL(a-13:0/i-12:0/i-16:0/i-21:0); Coenzyme A; Cytidine monophosphate; Cytidine triphosphate; Dihydroxyacetone phosphate; Glycerol 3-phosphate; Hydrogen Ion; Isododecanoyl-CoA; LPA(a-13:0/0:0); NAD; NADH; PA(a-13:0/i-12:0); PG(a-13:0/i-12:0); PGP(a-13:0/i-12:0); Phosphate; Pyrophosphate; Water

## Summary
Cardiolipin (CL) is an important component of the inner mitochondrial membrane where it constitutes about 20% of the total lipid composition. It is essential for the optimal function of numerous enzymes that are involved in mitochondrial energy metabolism. (Wikipedia) Cardiolipin biosynthesis occurs mainly in the mitochondria, but there also exists an alternative synthesis route for CDP-diacylglycerol that takes place in the endoplasmic reticulum. This second route may supplement this pathway. All membrane-localized enzymes are coloured dark green in the image. First, dihydroxyacetone phosphate (or glycerone phosphate) from glycolysis is used by the cytosolic enzyme glycerol-3-phosphate dehydrogenase [NAD(+)] to synthesize sn-glycerol 3-phosphate. Second, the mitochondrial outer membrane enzyme glycerol-3-phosphate acyltransferase esterifies an acyl-group to the sn-1 position of sn-glycerol 3-phosphate to form 1-acyl-sn-glycerol 3-phosphate (lysophosphatidic acid or LPA). Third, the enzyme 1-acyl-sn-glycerol-3-phosphate acyltransferase converts LPA into phosphatidic acid (PA or 1,2-diacyl-sn-glycerol 3-phosphate) by esterifying an acyl-group to the sn-2 position of the glycerol backbone. PA is then transferred to the inner mitochondrial membrane to continue cardiolipin synthesis. Fourth, magnesium-dependent phosphatidate cytidylyltransferase catalyzes the conversion of PA into CDP-diacylglycerol. Fifth, CDP-diacylglycerol--glycerol-3-phosphate 3-phosphatidyltransferase synthesizes phosphatidylglycerophosphate (PGP). Sixth, phosphatidylglycerophosphatase and protein-tyrosine phosphatase dephosphorylates PGP to form phosphatidylglycerol (PG). Last, cardiolipin synthase catalyzes the synthesis of cardiolipin by transferring a phosphatidyl group from a second CDP-diacylglycerol to PG. It requires a divalent metal cation cofactor. Newly synthesized cardiolipins undergo remodeling, a process carried out by the enzyme tafazzin. A mutated tafazzin gene disrupts this post-synthetic remodeling and causes Barth syndrome (BTHS), an X-linked human disease (PMID: 16973164). BTHS patients seem to lack acyl specificity and consequently, many potential cardiolipin species can exist (PMID: 16226238).

## References
PMID 16678169, PMID 21173190, PMID 22409430, PMID 18238778, PMID 16460752, PMID 24549054, PMID 7772607, PMID 14702039, PMID 17974005